bg11-EX_photon_e:706.676-1_a_sunrise_30Context_Model (extrevaro/e-merlin): Anaplerotic Reactions
Organism: an organism or community that the file does not name
3 reactions and 3 genes.
The model file names no subsystems; reactions are grouped by the subsystem or pathway that their identifiers have in BiGG, VMH, KEGG or MetaCyc, so a group may be only a fragment of its pathway.

1. Malic enzyme (NADP), EC 1.1.1.40
   NADP+ + L-Malate => NADPH + CO2 + Pyruvate  (cytosol)
   Genes: SGL_RS02305

2. Inorganic diphosphatase, EC 3.6.1.1
   H2O + Diphosphate => H+ + 2 Phosphate  (cytosol)
   Genes: SGL_RS11485

3. Phosphoenolpyruvate carboxylase, EC 4.1.1.31
   H2O + CO2 + Phosphoenolpyruvate => H+ + Phosphate + Oxaloacetate  (cytosol)
   Genes: SGL_RS11290

Genes: SGL_RS02305, SGL_RS11485, SGL_RS11290